One subsystem of 1809.26 (emmamglass/ProbioticsAndWomensHealth), a genome-scale metabolic model of Mycobacterium ulcerans: 7 reactions and 4 genes.
The model file names no subsystems; reactions are grouped by the subsystem or pathway that their identifiers have in BiGG, VMH, KEGG or MetaCyc, so a group may be only a fragment of its pathway.
The model names genes by KEGG entries, such as strm:M444_02785. These are probably homologs, not this organism's own genes.

1. (2E,6E)-farnesyl-diphosphate diphosphate-lyase (cyclizing, avermitilol-forming), EC 4.2.3.96
   H2O + Farnesyldiphosphate → (1aR,3aS,4S,7R,7aS,7bR)-1,1,3a,7-tetramethyldecahydro-1H-cyclopropa[a]naphthalen-4-ol + PPi + H+  (cytosol)
   Genes: strm:M444_02785

2. (+)-Epi-Isozizaene,Nadph:Oxygen Oxidoreductase (5S-Hydroxylating), EC 1.14.13.106
   epi-Isozizaene + NADPH + O2 + H+ ⇌ (5S)-Albaflavenol + H2O + NADP  (cytosol)
   Genes: sky:D0C37_09630

3. (5S)-Albaflavenol,Nadph:Oxygen 5-Oxidoreductase, EC 1.14.13.106
   NADPH + O2 + H+ + (5S)-Albaflavenol ⇌ Albaflavenone + 2 H2O + NADP  (cytosol)
   Genes: sky:D0C37_09630

4. (5R)-Albaflavenol,Nadph:Oxygen 5-Oxidoreductase, EC 1.14.13.106
   NADPH + O2 + H+ + (5R)-Albaflavenol ⇌ 2 H2O + NADP + Albaflavenone  (cytosol)
   Genes: sky:D0C37_09630

5. (+)-Epi-Isozizaene,Nadph:Oxygen Oxidoreductase (5R-Hydroxylating), EC 1.14.13.106
   NADPH + O2 + H+ + epi-Isozizaene ⇌ (5R)-Albaflavenol + H2O + NADP  (cytosol)
   Genes: sky:D0C37_09630

6. (2E,6E)-Farnesyl-Diphosphate Diphosphate-Lyase [(E)-Beta-Farnesene-Forming], EC 4.2.3.47
   Farnesyldiphosphate → beta-Farnesene + PPi + H+  (cytosol)
   Genes: sky:D0C37_09630

7. Pentalenene,Nadph:Oxygen 13-Oxidoreductase, EC 1.14.13.133
   Pentalenene + 2 NADPH + 2 O2 + 2 H+ ⇌ (1R,3aR,5aS,8aR)-1,7,7-trimethyl-1,2,3,3a,5a,6,7,8-octahydrocyclopenta[c]pentalene-4-carbaldehyde + 3 H2O + 2 NADP  (cytosol)
   Genes: sma:SAVERM_2999 or sci:B446_29700

Genes: strm:M444_02785, sky:D0C37_09630, sma:SAVERM_2999, sci:B446_29700

Subsystem: Sesquiterpenoid and triterpenoid biosynthesis